Model Exported from COBRA Toolbox (emilpaulitz/PCM): MetaCyc:L-isoleucine biosynthesis I (from threonine)
Organism: an organism or community that the file does not name
3 reactions and 9 genes.

1. L-Isoleucine:2-oxoglutarate aminotransferase, EC 2.6.1.42
   alpha-Ketoglutarate, 2-Oxoglutarate + H+, proton + L-Isoleucine <-> Glutamate + (S)-3-Methyl-2-oxopentanoic acid  (chloroplast)
   Genes: LOC110867982

2. (R)-2,3-Dihydroxy-3-methylpentanoate hydro-lyase, EC 4.2.1.9
   (R)-2,3-Dihydroxy-3-methylpentanoate -> H2O, water + (S)-3-Methyl-2-oxopentanoic acid  (chloroplast)
   Genes: LOC110908540 or LOC110927370 or lcl_NC_035434.2_prot_XP_022026740.1_3469 or lcl_NC_035446.2_prot_XP_022009184.1_1209

3. pyruvate:2-oxobutanoate acetaldehydetransferase (decarboxylating), EC 2.2.1.6
   Pyruvate + 2 H+, proton + 2-Oxobutanoate -> CO2, carbon dioxide + (S)-2-Aceto-2-hydroxybutanoate  (chloroplast)
   Genes: LOC110879910 or LOC110879918 or LOC110911321 or lcl_NC_035438.2_prot_XP_021984147.1_3583

Genes: LOC110867982, LOC110908540, LOC110927370, lcl_NC_035434.2_prot_XP_022026740.1_3469, lcl_NC_035446.2_prot_XP_022009184.1_1209, LOC110879910, LOC110879918, LOC110911321, lcl_NC_035438.2_prot_XP_021984147.1_3583